reduced_model_S42 (LewisLabUCSD/iCHO3K): PROPANOATE METABOLISM
Organism: an organism or community that the file does not name
9 reactions and 17 genes.

1. 3-hydroxypropionate dehydrogenase, EC 1.1.1.59
   NAD+ + 3-hydroxypropanoate → H+ + NADH + malonate semialdehyde  (mitochondrion)

2. methylmalonate-semialdehyde dehydrogenase (malonic semialdehyde), mitochondrial, EC 1.2.1, 1.2.1.18, 1.2.1.27
   CoA + NAD+ + malonate semialdehyde → acetyl-coa + NADH + co2  (mitochondrion)
   Genes: Aldh6a1

3. 2-Hydroxybutyrate:NAD+ oxidoreductase, EC 1.1.1.27
   NAD+ + 2 hydroxybutyrate c4h7o3 ⇌ H+ + NADH + 2-oxobutanoate  (cytosol)
   Genes: Ldha or Ldhb or Uevld or Ldhd or LOC100770821 or LOC100751672

4. Acetoacetyl-CoA:acetate CoA-transferase, EC 6.2.1.16
   atp c10h12n5o13p3 + CoA + acetoacetate → amp c10h12n5o7p + diphosphate + acetoacetyl-coa  (cytosol)
   Genes: Aacs

5. acetate-CoA ligase (ADP-forming), EC 6.2.1.13
   atp c10h12n5o13p3 + CoA + propionate (n-c3:0) → phosphate + adp c10h12n5o10p2 + propanoyl-coa  (cytosol)
   Genes: Acss2

6. acetyl-CoA synthase (propionate), EC 6.2.1.17
   atp c10h12n5o13p3 + CoA + propionate (n-c3:0) → amp c10h12n5o7p + diphosphate + propanoyl-coa  (cytosol)
   Genes: Aacs or Acss2

7. Acetoacetate decarboxylation (irreversible), mitochondrial, EC 4.1.1.4
   H+ + acetoacetate → co2 + Acetone  (mitochondrion)

8. EC:1.2.7.2
   CoA + NAD+ + 2-oxobutanoate ⇌ NADH + co2 + propanoyl-coa  (mitochondrion)
   Genes: Bckdha and Bckdhb and Dld and LOC100759869

9. Propanoyl-CoA:FAD 2,3-oxidoreductase, mitochondrial, EC 1.3.8.7
   FAD + propanoyl-coa → FADH2 + acryloyl-coa(4-)  (mitochondrion)
   Genes: Acad8 or Acad9 or Acads or Acadsb

Genes: Ldha, Ldhb, Uevld, Ldhd, LOC100770821, LOC100751672, Aacs, Acss2, Aldh6a1, Acad8, Acad9, Acads, Acadsb, Bckdha, Bckdhb, Dld, LOC100759869